N-glycan degradation in Bacillus cereus BAG1X2 1
Subsystem of AGORA2 Bacillus cereus BAG1X2 1, a genome-scale metabolic model of Bacillus cereus BAG1X2 1, version 2.01. It holds 5 reactions and 6 genes.

1. CMP-N-acetylneuraminate:alpha-N-acetylneuraminyl-2,3-beta-D-galactoside alpha-2,8-N-acetylneuraminyltransferase
   CMP-N-acetyl-beta-neuraminate(2-) + alpha-N-acetylneuraminosyl-(2->3)-beta-D-galactosyl-(1->4)-beta-D-glucosylceramide(1-) <-> CMP + GD3 + H+  (cytosol)
   Genes: ICI_RS19955

2. CMP-N-acetylneuraminate:alpha-N-acetylneuraminyl-2,3-beta-D-galactoside alpha-2,8-N-acetylneuraminyltransferase
   alpha-N-Acetylneuraminyl-2,3-beta-D-galactosyl-R + CMP-N-acetyl-beta-neuraminate(2-) <-> alpha-N-Acetylneuraminyl-2,8-alpha-N-acetylneuraminyl-2,3-beta-D- galactosyl-R + CMP + H+  (cytosol)
   Genes: ICI_RS19955

3. Acylneuraminyl hydrolase
   N-acetylneuraminate + GT1b <-> GQ1 + H2O  (cytosol)
   Genes: ICI_RS17755

4. Acylneuraminyl hydrolase
   N-acetylneuraminate + D-galactosyl-N-acylsphingosine + H+ <-> N-Acetylneuraminyl-Galactosylceramide + H2O  (cytosol)
   Genes: ICI_RS17755

5. D-Galactosyl-N-acetyl-D-galactosaminyl-(N-acetylneuraminyl)-D- galactosyl-D-glucosylceramide galactohydrolase
   ganglioside GM1 + H2O <-> N-Acetyl-D-galactosaminyl-1,4-beta-N-acetylneuraminyl-2,3-alpha-D- galactosyl-1,4-beta-D-glucosylceramide + D-Galactose  (cytosol)
   Genes: ICI_RS11810 or ICI_RS01060 or WP_016080561.1 or ICI_RS01035